Transport [c, ce] in Saccharomyces cerevisiae S288C
Subsystem of The Consensus Genome-Scale Metabolic Model of Yeast (hongzhonglu/digital_cell_course), a genome-scale metabolic model of Saccharomyces cerevisiae S288C. It holds 34 reactions and 10 genes.

reaction | equation | compartment | EC | gene rule | PMID
ergosterol transport | ergosterol [cell envelope] <=> ergosterol [cytoplasm] | several | - | PDR11 [YIL013C] or AUS1 [YOR011W] | 17434796
fecosterol transport | fecosterol [cell envelope] <=> fecosterol [cytoplasm] | several | - | PDR11 [YIL013C] or AUS1 [YOR011W] | 17434796
(1->3)-beta-D-glucan transport | (1->3)-beta-D-glucan [cell envelope] <=> (1->3)-beta-D-glucan [cytoplasm] | several | - | - | -
choline transport | choline [cell envelope] <=> choline [cytoplasm] | several | - | HNM1 [YGL077C] or PNS1 [YOR161C] | -
zymosterol transport | zymosterol [cell envelope] <=> zymosterol [cytoplasm] | several | - | PDR11 [YIL013C] or AUS1 [YOR011W] | -
ATP transport, cytoplasm-cell envelope | ATP [cytoplasm] <=> ATP [cell envelope] | several | - | - | -
ADP transport, cytoplasm-cell envelope | ADP [cytoplasm] <=> ADP [cell envelope] | several | - | - | -
H+ transport, cytoplasm-cell envelope | H+ [cytoplasm] <=> H+ [cell envelope] | several | - | - | -
H2O transport, cytoplasm-cell envelope | H2O [cytoplasm] <=> H2O [cell envelope] | several | - | AQY2 [YLL052C] or YLL053C or AQY1 [YPR192W] | -
phosphate transport, cytoplasm-cell envelope | phosphate [cytoplasm] <=> phosphate [cell envelope] | several | - | PHO87 [YCR037C] or PHO90 [YJL198W] or PHO84 [YML123C] | -
palmitate transport, cell envelope-cytoplasm | palmitate [cell envelope] <=> palmitate [cytoplasm] | several | - | - | -
palmitoleate transport, cell envelope-cytoplasm | palmitoleate [cell envelope] <=> palmitoleate [cytoplasm] | several | - | - | -
stearate transport, cell envelope-cytoplasm | stearate [cell envelope] <=> stearate [cytoplasm] | several | - | - | -
oleate transport, cell envelope-cytoplasm | oleate [cell envelope] <=> oleate [cytoplasm] | several | - | - | -
icosanoyl-CoA transport, cell envelope-cytoplasm | icosanoyl-CoA [cell envelope] <=> icosanoyl-CoA [cytoplasm] | several | - | - | -
docosanoyl-CoA transport, cell envelope-cytoplasm | docosanoyl-CoA [cell envelope] <=> docosanoyl-CoA [cytoplasm] | several | - | - | -
tetracosanoyl-CoA transport, cell envelope-cytoplasm | tetracosanoyl-CoA [cell envelope] <=> tetracosanoyl-CoA [cytoplasm] | several | - | - | -
hexacosanoyl-CoA transport, cell envelope-cytoplasm | hexacosanoyl-CoA [cell envelope] <=> hexacosanoyl-CoA [cytoplasm] | several | - | - | -
1-phosphatidyl-1D-myo-inositol 4,5-bisphosphate (1-16:0, 2-16:1) transport, cell envelope-cytoplasm | 1-phosphatidyl-1D-myo-inositol 4,5-bisphosphate (1-16:0, 2-16:1) [cell envelope] <=> 1-phosphatidyl-1D-myo-inositol 4,5-bisphosphate (1-16:0, 2-16:1) [cytoplasm] | several | - | - | -
1-phosphatidyl-1D-myo-inositol 4,5-bisphosphate (1-16:1, 2-16:1) transport, cell envelope-cytoplasm | 1-phosphatidyl-1D-myo-inositol 4,5-bisphosphate (1-16:1, 2-16:1) [cell envelope] <=> 1-phosphatidyl-1D-myo-inositol 4,5-bisphosphate (1-16:1, 2-16:1) [cytoplasm] | several | - | - | -
1-phosphatidyl-1D-myo-inositol 4,5-bisphosphate (1-18:0, 2-16:1) transport, cell envelope-cytoplasm | 1-phosphatidyl-1D-myo-inositol 4,5-bisphosphate (1-18:0, 2-16:1) [cell envelope] <=> 1-phosphatidyl-1D-myo-inositol 4,5-bisphosphate (1-18:0, 2-16:1) [cytoplasm] | several | - | - | -
1-phosphatidyl-1D-myo-inositol 4,5-bisphosphate (1-18:1, 2-16:1) transport, cell envelope-cytoplasm | 1-phosphatidyl-1D-myo-inositol 4,5-bisphosphate (1-18:1, 2-16:1) [cell envelope] <=> 1-phosphatidyl-1D-myo-inositol 4,5-bisphosphate (1-18:1, 2-16:1) [cytoplasm] | several | - | - | -
1-phosphatidyl-1D-myo-inositol 4,5-bisphosphate (1-16:0, 2-18:1) transport, cell envelope-cytoplasm | 1-phosphatidyl-1D-myo-inositol 4,5-bisphosphate (1-16:0, 2-18:1) [cell envelope] <=> 1-phosphatidyl-1D-myo-inositol 4,5-bisphosphate (1-16:0, 2-18:1) [cytoplasm] | several | - | - | -
1-phosphatidyl-1D-myo-inositol 4,5-bisphosphate (1-16:1, 2-18:1) transport, cell envelope-cytoplasm | 1-phosphatidyl-1D-myo-inositol 4,5-bisphosphate (1-16:1, 2-18:1) [cell envelope] <=> 1-phosphatidyl-1D-myo-inositol 4,5-bisphosphate (1-16:1, 2-18:1) [cytoplasm] | several | - | - | -
1-phosphatidyl-1D-myo-inositol 4,5-bisphosphate (1-18:0, 2-18:1) transport, cell envelope-cytoplasm | 1-phosphatidyl-1D-myo-inositol 4,5-bisphosphate (1-18:0, 2-18:1) [cell envelope] <=> 1-phosphatidyl-1D-myo-inositol 4,5-bisphosphate (1-18:0, 2-18:1) [cytoplasm] | several | - | - | -
1-phosphatidyl-1D-myo-inositol 4,5-bisphosphate (1-18:1, 2-18:1) transport, cell envelope-cytoplasm | 1-phosphatidyl-1D-myo-inositol 4,5-bisphosphate (1-18:1, 2-18:1) [cell envelope] <=> 1-phosphatidyl-1D-myo-inositol 4,5-bisphosphate (1-18:1, 2-18:1) [cytoplasm] | several | - | - | -
1-phosphatidyl-1D-myo-inositol 4-phosphate (1-16:0, 2-16:1) transport, cell envelope-cytoplasm | 1-phosphatidyl-1D-myo-inositol 4-phosphate (1-16:0, 2-16:1) [cell envelope] <=> 1-phosphatidyl-1D-myo-inositol 4-phosphate (1-16:0, 2-16:1) [cytoplasm] | several | - | - | -
1-phosphatidyl-1D-myo-inositol 4-phosphate (1-16:1, 2-16:1) transport, cell envelope-cytoplasm | 1-phosphatidyl-1D-myo-inositol 4-phosphate (1-16:1, 2-16:1) [cell envelope] <=> 1-phosphatidyl-1D-myo-inositol 4-phosphate (1-16:1, 2-16:1) [cytoplasm] | several | - | - | -
1-phosphatidyl-1D-myo-inositol 4-phosphate (1-18:0, 2-16:1) transport, cell envelope-cytoplasm | 1-phosphatidyl-1D-myo-inositol 4-phosphate (1-18:0, 2-16:1) [cell envelope] <=> 1-phosphatidyl-1D-myo-inositol 4-phosphate (1-18:0, 2-16:1) [cytoplasm] | several | - | - | -
1-phosphatidyl-1D-myo-inositol 4-phosphate (1-18:1, 2-16:1) transport, cell envelope-cytoplasm | 1-phosphatidyl-1D-myo-inositol 4-phosphate (1-18:1, 2-16:1) [cell envelope] <=> 1-phosphatidyl-1D-myo-inositol 4-phosphate (1-18:1, 2-16:1) [cytoplasm] | several | - | - | -
1-phosphatidyl-1D-myo-inositol 4-phosphate (1-16:0, 2-18:1) transport, cell envelope-cytoplasm | 1-phosphatidyl-1D-myo-inositol 4-phosphate (1-16:0, 2-18:1) [cell envelope] <=> 1-phosphatidyl-1D-myo-inositol 4-phosphate (1-16:0, 2-18:1) [cytoplasm] | several | - | - | -
1-phosphatidyl-1D-myo-inositol 4-phosphate (1-16:1, 2-18:1) transport, cell envelope-cytoplasm | 1-phosphatidyl-1D-myo-inositol 4-phosphate (1-16:1, 2-18:1) [cell envelope] <=> 1-phosphatidyl-1D-myo-inositol 4-phosphate (1-16:1, 2-18:1) [cytoplasm] | several | - | - | -
1-phosphatidyl-1D-myo-inositol 4-phosphate (1-18:0, 2-18:1) transport, cell envelope-cytoplasm | 1-phosphatidyl-1D-myo-inositol 4-phosphate (1-18:0, 2-18:1) [cell envelope] <=> 1-phosphatidyl-1D-myo-inositol 4-phosphate (1-18:0, 2-18:1) [cytoplasm] | several | - | - | -
1-phosphatidyl-1D-myo-inositol 4-phosphate (1-18:1, 2-18:1) transport, cell envelope-cytoplasm | 1-phosphatidyl-1D-myo-inositol 4-phosphate (1-18:1, 2-18:1) [cell envelope] <=> 1-phosphatidyl-1D-myo-inositol 4-phosphate (1-18:1, 2-18:1) [cytoplasm] | several | - | - | -